One subsystem of P_copri (behzadk/ParaGEM), a genome-scale metabolic model of an organism or community that the file does not name: 70 reactions and 61 genes.
The model file names no subsystems; reactions are grouped by the subsystem or pathway that their identifiers have in BiGG, VMH, KEGG or MetaCyc, so a group may be only a fragment of its pathway.

1. 5-dehydro-D-gluconate reductase, EC 1.1.1.69
   5-Dehydro-D-gluconate + H+ + Nicotinamide adenine dinucleotide phosphate - reduced <=> D-Gluconate + Nicotinamide adenine dinucleotide phosphate  (cytosol)
   Genes: EFB35251_1

2. Arabinose-5-phosphate isomerase, EC 5.3.1.13
   D-Ribulose 5-phosphate <=> D-Arabinose 5-phosphate  (cytosol)
   Genes: EFB36853_1

3. N-acetylmuramate 6-phosphate hydrolase, EC 4.2.1.126
   N-acetylmuramate 6-phosphate + H2O => N-Acetyl-D-glucosamine 6-phosphate + D-Lactate  (cytosol)
   Genes: EFB33714_1

4. N-acetylmannosamine 6-phosphate epimerase, EC 5.1.3.9
   N-Acetyl-D-mannosamine 6-phosphate <=> N-Acetyl-D-glucosamine 6-phosphate  (cytosol)

5. Allantoate amidohydrolase, EC 3.5.3.9
   Allantoate + 2 H+ + 2 H2O => CO2 + 2 Ammonium + (-)-Ureidoglycolate  (cytosol)

6. Altronate hydrolase, EC 4.2.1.7
   D-Altronate => 2-Dehydro-3-deoxy-D-gluconate + H2O  (cytosol)
   Genes: EFB36488_1

7. 2-dehydro-3-deoxygluconokinase, EC 2.7.1.45
   2-Dehydro-3-deoxy-D-gluconate + ATP => 2-Dehydro-3-deoxy-D-gluconate 6-phosphate + ADP + H+  (cytosol)
   Genes: EFB35205_1 or EFB36490_1

8. N-acetyl-D-mannosamine kinase, EC 2.7.1.60
   N-Acetyl-D-mannosamine + ATP => N-Acetyl-D-mannosamine 6-phosphate + ADP + H+  (cytosol)

9. L-fucose isomerase, EC 5.3.1.3
   D Arabinose <=> D-Ribulose  (cytosol)
   Genes: EFB34310_1

10. L-arabinose isomerase, EC 5.3.1.4
   L-Arabinose <=> L-Ribulose  (cytosol)
   Genes: EFB36365_1

11. L-ribulokinase (L-ribulose), EC 2.7.1.16
   ATP + L-Ribulose => ADP + H+ + L-Ribulose 5-phosphate  (cytosol)
   Genes: EFB36366_1

12. L-ribulose-phosphate 4-epimerase, EC 5.1.3.4
   L-Ribulose 5-phosphate <=> D-Xylulose 5-phosphate  (cytosol)
   Genes: EFB36364_1

13. 3,5-cyclic-nucleotide phosphodiesterase
   H2O + Cyclic diguanosine monophosphate => H+ + 5-Phosphoguanylyl(3->5)guanosine  (cytosol)
   Genes: EFB35215_1 or EFB35473_1 or EFB35779_1

14. D(-)-tartrate dehydratase, EC 4.2.1.81
   D-tartrate => H2O + Oxaloacetate  (cytosol)
   Genes: EFB35514_1

15. Beta-fructofuranosidase, EC 3.2.1.26
   H2O + Sucrose 6-phosphate => D-Fructose + D-Glucose 6-phosphate  (cytosol)

16. Hexokinase (D-fructose:ATP), EC 2.7.1.4
   ATP + D-Fructose => ADP + D-Fructose 6-phosphate + H+  (cytosol)
   Genes: EFB34083_1 or EFB34276_1

17. Mannose-6-phosphate isomerase, EC 5.3.1.8
   D-Mannose 6-phosphate <=> D-Fructose 6-phosphate  (cytosol)
   Genes: EFB34713_1

18. Phosphoglucomutase, EC 5.4.2.5
   D-Glucose 1-phosphate <=> D-Glucose 6-phosphate  (cytosol)
   Genes: EFB35661_1 or EFB36074_1

19. Alpha,alpha-trehalose-phosphate synthase (UDP-forming), EC 2.4.1.15
   D-Glucose 6-phosphate + UDPglucose => H+ + Alpha,alpha'-Trehalose 6-phosphate + UDP  (cytosol)

20. Trehalose-6-phosphate hydrolase, EC 3.2.1.93
   H2O + Alpha,alpha'-Trehalose 6-phosphate => D-Glucose 6-phosphate + D-Glucose  (cytosol)
   Genes: EFB34687_1

21. Glycerol-3-phosphate dehydrogenase (NADP), EC 1.1.1.94
   Glycerol 3-phosphate + Nicotinamide adenine dinucleotide phosphate <=> Dihydroxyacetone phosphate + H+ + Nicotinamide adenine dinucleotide phosphate - reduced  (cytosol)
   Genes: EFB36076_1

22. Rhamnulose-1-phosphate aldolase, EC 4.1.2.19
   L-Rhamnulose 1-phosphate <=> Dihydroxyacetone phosphate + L-Lactaldehyde  (cytosol)
   Genes: EFB34889_1

23. Tagatose-bisphosphate aldolase, EC 4.1.2.40
   D-Tagatose 1,6-biphosphate <=> Dihydroxyacetone phosphate + Glyceraldehyde 3-phosphate  (cytosol)

24. Lactaldehyde dehydrogenase, EC 1.2.1.22
   H2O + L-Lactaldehyde + Nicotinamide adenine dinucleotide => 2 H+ + L-Lactate + Nicotinamide adenine dinucleotide - reduced  (cytosol)

25. Glucosamine-6-phosphate deaminase, EC 3.5.99.6
   D-Glucosamine 6-phosphate + H2O => D-Fructose 6-phosphate + Ammonium  (cytosol)
   Genes: EFB34837_1 or EFB35000_1

26. Aldose-1-epimerase, EC 5.1.3.3
   Beta D-Galactose => D-Galactose  (periplasm)
   Genes: EFB36361_1

27. A-galactosidase (melibiose), EC 3.2.1.22
   H2O + Melibiose => D-Galactose + D-Glucose  (cytosol)
   Genes: EFB35343_1 or EFB35559_1

28. Galactokinase, EC 2.7.1.6
   ATP + D-Galactose <=> ADP + Alpha-D-Galactose 1-phosphate + H+  (cytosol)
   Genes: EFB36360_1

29. Galactitol-1-phosphate dehydrogenase, EC 1.1.1.251, 1.1.1.
   Galactitol 1-phosphate + Nicotinamide adenine dinucleotide <=> H+ + Nicotinamide adenine dinucleotide - reduced + D-Tagatose 6-phosphate  (cytosol)

30. Phosphofructokinase, EC 2.7.1.56
   ATP + D-Tagatose 6-phosphate => ADP + H+ + D-Tagatose 1,6-biphosphate  (cytosol)
   Genes: EFB36442_1

31. Glucuronate isomerase (D-glucuronate), EC 5.3.1.12
   D-Glucuronate <=> D-Fructuronate  (cytosol)
   Genes: EFB36643_1

32. Mannonate oxidoreductase, EC 1.1.1.57
   D-Mannonate + Nicotinamide adenine dinucleotide <=> D-Fructuronate + H+ + Nicotinamide adenine dinucleotide - reduced  (cytosol)
   Genes: EFB35427_1

33. Glucuronate isomerase (D-galacturonate), EC 5.3.1.12
   D-Galacturonate <=> D-Tagaturonate  (cytosol)
   Genes: EFB36643_1

34. Tagaturonate reductase, EC 1.1.1.58
   D-Altronate + Nicotinamide adenine dinucleotide <=> H+ + Nicotinamide adenine dinucleotide - reduced + D-Tagaturonate  (cytosol)
   Genes: EFB36657_1

35. Hydroxypyruvate reductase (NADH), EC 1.1.1.81
   H+ + Hydroxypyruvate + Nicotinamide adenine dinucleotide - reduced => (R)-Glycerate + Nicotinamide adenine dinucleotide  (cytosol)
   Genes: EFB34185_1 or EFB34338_1

36. Ketoinositol reductase
   Myo-Inositol + Nicotinamide adenine dinucleotide phosphate <=> H+ + Nicotinamide adenine dinucleotide phosphate - reduced + 2-Inosose  (cytosol)
   Genes: EFB36468_1

37. B-galactosidase, EC 3.2.1.23
   H2O + Lactose => D-Galactose + D-Glucose  (cytosol)
   Genes: EFB34817_1 or EFB35185_1 or EFB35342_1

38. B-galactosidase, EC 3.2.1.23
   H2O + Lactose => D-Galactose + D-Glucose  (periplasm)
   Genes: EFB34817_1

39. Lyxose isomerase, EC 5.3.1.-
   L-Lyxose => L-Xylulose  (cytosol)
   Genes: EFB34887_1

40. L-xylulokinase, EC 2.7.1.53
   ATP + L-Xylulose => ADP + H+ + L-Xylulose 5-phosphate  (cytosol)

41. L-xylulose 5-phosphate 3-epimerase, EC 5.1.3.22
   L-Xylulose 5-phosphate => L-Ribulose 5-phosphate  (cytosol)
   Genes: EFB36364_1

42. Methylmalonyl-CoA decarboxylase, EC 4.1.1.9
   H+ + (S)-Methylmalonyl-CoA => CO2 + Propanoyl-CoA  (cytosol)

43. Pyruvate synthase
   2-Oxobutanoate + Coenzyme A + Ferredoxin (oxidized form 4:2) <=> CO2 + H+ + Propanoyl-CoA + Ferredoxin (reduced form 4:2)  (cytosol)

44. Propanoyl-CoA: succinate CoA-transferase, EC 2.8.3.1
   Propanoyl-CoA + Succinate => Propionate (n-C3:0) + Succinyl-CoA  (cytosol)
   Genes: EFB34302_1

45. Propionate kinase, EC 2.7.2.15
   ADP + Propanoyl phosphate <=> ATP + Propionate (n-C3:0)  (cytosol)
   Genes: EFB35585_1

46. Phosphate acetyltransferase, EC 2.3.1.8
   Phosphate + Propanoyl-CoA => Coenzyme A + Propanoyl phosphate  (cytosol)
   Genes: EFB35586_1

47. D-mannonate hydrolyase, EC 4.2.1.8
   D-Mannonate => 2-Dehydro-3-deoxy-D-gluconate + H2O  (cytosol)
   Genes: EFB35426_1

48. Maltose trehalose isomerase, EC 5.4.99.16
   Trehalose <=> Maltose  (cytosol)
   Genes: EFB34778_1

49. Amylomaltase (maltotriose), EC 2.4.1.25
   Maltose + Maltotriose => D-Glucose + Maltotetraose  (cytosol)
   Genes: EFB34690_1

50. Amylomaltase (maltotetraose), EC 2.4.1.25
   Maltose + Maltotetraose => D-Glucose + Maltopentaose  (cytosol)
   Genes: EFB34690_1

51. Amylomaltase (maltopentaose), EC 2.4.1.25
   Maltose + Maltopentaose => D-Glucose + Maltohexaose  (cytosol)
   Genes: EFB34690_1

52. Amylomaltase (maltohexaose), EC 2.4.1.25
   Maltose + Maltohexaose => D-Glucose + Maltoheptaose  (cytosol)
   Genes: EFB34690_1

53. Maltodextrin glucosidase (maltoheptaose), EC 3.2.1.20
   H2O + Maltoheptaose => D-Glucose + Maltohexaose  (cytosol)
   Genes: EFB34687_1 or EFB35343_1

54. Maltodextrin glucosidase (maltohexaose), EC 3.2.1.20
   H2O + Maltohexaose => D-Glucose + Maltopentaose  (cytosol)
   Genes: EFB34687_1 or EFB35343_1

55. Maltodextrin glucosidase (maltopentaose), EC 3.2.1.74
   H2O + Maltopentaose => D-Glucose + Maltotetraose  (cytosol)
   Genes: EFB34687_1 or EFB35343_1

56. Maltodextrin glucosidase (maltotetraose)
   H2O + Maltotetraose => D-Glucose + Maltotriose  (cytosol)
   Genes: EFB34687_1 or EFB35343_1

57. Maltodextrin glucosidase (maltotriose), EC 3.2.1.20
   H2O + Maltotriose => D-Glucose + Maltose  (cytosol)
   Genes: EFB34687_1 or EFB35343_1

58. 2-Oxobutanoate formate lyase, EC 2.3.1.54
   2-Oxobutanoate + Coenzyme A => Formate + Propanoyl-CoA  (cytosol)
   Genes: EFB36227_1 or (EFB36225_1 and EFB36227_1)

59. Phosphoglycolate phosphatase, EC 3.1.3.18
   2-Phosphoglycolate + H2O => Glycolate + Phosphate  (cytosol)
   Genes: EFB34176_1 or EFB34626_1 or EFB35907_1 or EFB36086_1 or EFB36581_1

60. Glycolate oxidase
   2-Demethylmenaquinone 8 + Glycolate => 2-Demethylmenaquinol 8 + Glyoxylate  (cytosol)

61. Phosphomannomutase, EC 5.4.2.8
   D-Mannose 1-phosphate <=> D-Mannose 6-phosphate  (cytosol)
   Genes: EFB35521_1 or EFB36321_1 or EFB36912_1

62. Phosphopentomutase 2 (deoxyribose), EC 5.4.2.7
   2-Deoxy-D-ribose 1-phosphate <=> 2-Deoxy-D-ribose 5-phosphate  (cytosol)

63. Deoxyribose-phosphate aldolase, EC 4.1.2.4
   2-Deoxy-D-ribose 5-phosphate => Acetaldehyde + Glyceraldehyde 3-phosphate  (cytosol)
   Genes: EFB34325_1

64. Ribokinase, EC 2.7.1.15
   ATP + D-Ribose => ADP + H+ + Alpha-D-Ribose 5-phosphate  (cytosol)
   Genes: EFB35205_1

65. L-rhamnose isomerase, EC 5.3.1.14
   L-Rhamnose <=> L-Rhamnulose  (cytosol)
   Genes: EFB34887_1

66. Rhamnulokinase, EC 2.7.1.5
   ATP + L-Rhamnulose => ADP + H+ + L-Rhamnulose 1-phosphate  (cytosol)
   Genes: EFB34886_1

67. Sucrose hydrolyzing enzyme, EC 3.2.1.48
   H2O + Sucrose => D-Fructose + D-Glucose  (cytosol)
   Genes: EFB34687_1

68. UDPglucose 4-epimerase, EC 5.1.3.2
   UDPglucose <=> UDPgalactose  (cytosol)
   Genes: EFB34162_1 or EFB34536_1 or EFB35281_1

69. Xylose isomerase, EC 5.3.1.5
   D-Xylose <=> D-Xylulose  (cytosol)

70. Xylulokinase, EC 2.7.1.17
   ATP + D-Xylulose => ADP + H+ + D-Xylulose 5-phosphate  (cytosol)
   Genes: EFB34171_1

Subsystem: Alternate Carbon Metabolism